Cardiolipin Biosynthesis CL(8:0/11:0/18:0/18:0) (SMP0304649)

Organism: Mus musculus
Category: Metabolite Pathway / Metabolic

Description:
Cardiolipin (CL) is an important component of the inner mitochondrial membrane where it constitutes about 20% of the total lipid composition. It is essential for the optimal function of numerous enzymes that are involved in mitochondrial energy metabolism (Wikipedia). Cardiolipin biosynthesis occurs mainly in the mitochondria, but there also exists an alternative synthesis route for CDP-diacylglycerol that takes place in the endoplasmic reticulum. This second route may supplement this pathway. All membrane-localized enzymes are coloured dark green in the image. First, dihydroxyacetone phosphate (or glycerone phosphate) from glycolysis is used by the cytosolic enzyme glycerol-3-phosphate dehydrogenase [NAD(+)] to synthesize sn-glycerol 3-phosphate. Second, the mitochondrial outer membrane enzyme glycerol-3-phosphate acyltransferase esterifies an acyl-group to the sn-1 position of sn-glycerol 3-phosphate to form 1-acyl-sn-glycerol 3-phosphate (lysophosphatidic acid or LPA). Third, the enzyme 1-acyl-sn-glycerol-3-phosphate acyltransferase converts LPA into phosphatidic acid (PA or 1,2-diacyl-sn-glycerol 3-phosphate) by esterifying an acyl-group to the sn-2 position of the glycerol backbone. PA is then transferred to the inner mitochondrial membrane to continue cardiolipin synthesis. Fourth, magnesium-dependent phosphatidate cytidylyltransferase catalyzes the conversion of PA into CDP-diacylglycerol. Fifth, CDP-diacylglycerol--glycerol-3-phosphate 3-phosphatidyltransferase synthesizes phosphatidylglycerophosphate (PGP). Sixth, phosphatidylglycerophosphatase and protein-tyrosine phosphatase dephosphorylates PGP to form phosphatidylglycerol (PG). Last, cardiolipin synthase catalyzes the synthesis of cardiolipin by transferring a phosphatidyl group from a second CDP-diacylglycerol to PG. It requires a divalent metal cation cofactor.

References:
PMID 3027100, PMID 3755721, PMID 3015943, PMID 1721057, PMID 16682971, PMID 16141072